A KEGG organism pathway
Organism: Lactococcus lactis subsp. lactis Il1403 (Prokaryotes > Bacteria > Bacilli > Lactococcus)
The steps and any description are KEGG's general ones. This genome's genes are matched to them by orthology.

[Reactions]
  2-Hydroxymuconate <=> gamma-Oxalocrotonate (R03966, EC 5.3.2.6). Catalysed by 4-oxalocrotonate tautomerase: xylH (L168282).
  2-Carboxy-2,5-dihydro-5-oxofuran-2-acetate <=> 2-Oxo-2,3-dihydrofuran-5-acetate. 2-Carboxy-2,5-dihydro-5-oxofuran-2-acetate <=> 2-Oxo-2,3-dihydrofuran-5-acetate + CO2 (R03470, EC 4.1.1.44). Catalysed by 4-carboxymuconolactone decarboxylase: yphJ (L178933), pcaC (L35675).
  Acetoacetyl-CoA => Acetyl-CoA. 2 Acetyl-CoA <=> CoA + Acetoacetyl-CoA (R00238, EC 2.3.1.9). Catalysed by acetyl-CoA C-acetyltransferase: thiL (L11745), fadA (L25946).

[Compounds on the reference map, across all species]
Pyruvate; Acetyl-CoA; Oxaloacetate; Acetaldehyde; Catechol; Succinyl-CoA; Phenol; 4-Hydroxybenzoate; Benzoate; 2,3-Dihydroxybenzoate; 3,4-Dihydroxybenzoate; Acetoacetyl-CoA; Benzoyl-CoA; Glutaryl-CoA; Hydroquinone; 3-Hydroxybenzoate; 2-Hydroxy-2,4-pentadienoate; 2,5-Dihydroxybenzoate; 2-Hydroxymuconate semialdehyde; 3-Oxoadipate; Crotonoyl-CoA; Pimeloyl-CoA; (S)-3-Hydroxybutanoyl-CoA; 3-Carboxy-cis,cis-muconate; 2-Carboxy-2,5-dihydro-5-oxofuran-2-acetate; Benzene; Resorcinol; 2-Maleylacetate; 3-Oxoadipyl-CoA; Glutaconyl-1-CoA; cis,cis-Muconate; 2-Hydroxymuconate; 4-Methoxybenzoate; Benzene-1,2,4-triol; 4-Hydroxybenzoyl-CoA; gamma-Oxalocrotonate; 2-Oxo-2,3-dihydrofuran-5-acetate; 4-Hydroxy-2-oxopentanoate; 2-Pyrone-4,6-dicarboxylate; 3-Hydroxy-cis,cis-muconate; cis-1,2-Dihydrobenzene-1,2-diol; 4-Carboxy-4-hydroxy-2-oxoadipate; (1E,3E)-4-Hydroxybuta-1,3-diene-1,2,4-tricarboxylate; (1E)-4-Oxobut-1-ene-1,2,4-tricarboxylate; 3-Carboxy-2-hydroxymuconate semialdehyde; 4-Carboxy-2-hydroxymuconate semialdehyde; 3-Carboxy-2,5-dihydro-5-oxofuran-2-acetate; 2-Hydroxy-2-hydropyrone-4,6-dicarboxylate; Parapyruvate; 4-Methylene-2-oxoglutarate; (1R,6S)-1,6-Dihydroxycyclohexa-2,4-diene-1-carboxylate; Cyclohexa-1,5-diene-1-carbonyl-CoA; 2-Aminobenzenesulfonate; 3-Sulfocatechol; 3-Hydroxypimeloyl-CoA; 3-Oxopimeloyl-CoA; 6-Carboxyhex-2-enoyl-CoA; 6-Hydroxycyclohex-1-ene-1-carbonyl-CoA; Cyclohexa-2,5-diene-1-carbonyl-CoA; Cyclohexa-1,4-diene-1-carbonyl-CoA; Cyclohex-1-ene-1-carbonyl-CoA; 2-Hydroxycyclohexane-1-carbonyl-CoA; 2-Oxocyclohexane-1-carbonyl-CoA; 6-Oxocyclohex-1-ene-1-carbonyl-CoA; Cyclohexane-1-carboxylate; Cyclohexane-1-carbonyl-CoA; 5-Carboxy-2-pentenoyl-CoA; (S)-5-Oxo-2,5-dihydrofuran-2-acetate; 3,4-Didehydroadipyl-CoA; 3,4-Didehydroadipyl-CoA semialdehyde; 2,3-Epoxy-2,3-dihydrobenzoyl-CoA; 2,6-Dihydroxybenzoate

This pathway is Benzoate degradation - Lactococcus lactis subsp. lactis Il1403.
KEGG pathway lla00362
Class: Metabolism > Xenobiotics biodegradation and metabolism
